One subsystem of Path2Models BMID000000141159, a genome-scale metabolic model of Bacteroides fragilis (strain YCH46): 26 reactions and 45 genes.
The model assigns no subsystems; reactions are grouped by the KEGG pathway of their KEGG reaction, so a group may be only a fragment of its pathway. Arrows are two-way because the pipeline did not curate directions.

1. Succinate:CoA ligase (ADP-forming), EC 6.2.1.4, 6.2.1.5
   ADP + phosphate + succinyl-CoA(5-) ⇌ CoA + succinate(2-) + ATP  (intracellular)
   Genes: BF2256 or BF2257

2. Succinate:(acceptor) oxidoreductase, EC 1.3.5.1, 1.3.99.1
   H(+) + succinate(2-) + FAD ⇌ H(+) + FADH2 + fumarate(2-)  (intracellular)
   Genes: BF4551 or BF4552 or BF4553

3. (S)-malate hydro-lyase (fumarate-forming), EC 4.2.1.2
   H2O + fumarate(2-) ⇌ (S)-malate  (intracellular)
   Genes: BF0676

4. (S)-malate:NAD+ oxidoreductase, EC 1.1.1.299, 1.1.1.37, 1.1.1.38
   H(+) + NADH(2-) + oxaloacetate ⇌ NAD(+) + (S)-malate  (intracellular)
   Genes: BF0541 or BF3978

5. succinyl-CoA:malate CoA-transferase, EC 2.8.3.-
   succinyl-CoA(5-) + (S)-malate ⇌ (S)-malyl-CoA + succinate(2-)  (intracellular)
   Genes: BF2256 or BF2257

6. 5-methyltetrahydrofolate:NAD+ oxidoreductase, EC 1.5.1.20
   H(+) + NADH(2-) + (6R)-5,10-methylenetetrahydrofolate ⇌ 5-methyltetrahydrofolate(2-) + NAD(+)  (intracellular)
   Genes: BF4092

7. isocitrate hydro-lyase (cis-aconitate-forming), EC 4.2.1.3
   H2O + cis-aconitate(3-) ⇌ isocitrate(3-)  (intracellular)
   Genes: BF3755

8. Isocitrate:NADP+ oxidoreductase (decarboxylating), EC 1.1.1.42
   CO(2) + 2-oxoglutarate + NADPH ⇌ NADP(+) + isocitrate(3-)  (intracellular)
   Genes: BF3754

9. 5,10-methylenetetrahydrofolate:NADP+ oxidoreductase, EC 1.5.1.5
   (6R)-5,10-methylenetetrahydrofolate + NADP(+) ⇌ (6R)-5,10-methenyltetrahydrofolate + NADPH  (intracellular)
   Genes: BF3219

10. 5,10-Methenyltetrahydrofolate 5-hydrolase (decyclizing), EC 3.5.4.9, 6.3.4.3
   H2O + (6R)-5,10-methenyltetrahydrofolate ⇌ H(+) + 10-formyltetrahydrofolate(2-)  (intracellular)
   Genes: BF3219

11. Formate:tetrahydrofolate ligase (ADP-forming), EC 3.5.4.9, 6.3.4.3
   ATP + formate + (6S)-5,6,7,8-tetrahydrofolate ⇌ 10-formyltetrahydrofolate(2-) + ADP + phosphate  (intracellular)
   Genes: BF2202 or BF0221 or BF2170 or BF2666 or BF4101

12. citrate hydro-lyase (cis-aconitate-forming), EC 4.2.1.3, 4.2.1.4
   H2O + cis-aconitate(3-) ⇌ citrate  (intracellular)
   Genes: BF3755

13. acetyl-CoA:oxaloacetate C-acetyltransferase [(pro-S)-carboxymethyl-forming, ADP-phosphorylating], EC 2.3.3.8, 4.1.3.6
   CoA + citrate + ATP ⇌ acetyl-CoA(4-) + oxaloacetate + ADP + phosphate  (intracellular)
   Genes: BF3753

14. Acetate:CoA ligase (AMP-forming), EC 6.2.1.1
   diphosphate(3-) + AMP + acetyl-CoA(4-) ⇌ CoA + acetate + ATP  (intracellular)
   Genes: BF0528

15. ATP:acetate phosphotransferase, EC 2.7.2.1, 2.7.2.15
   acetyl phosphate(2-) + ADP ⇌ acetate + ATP  (intracellular)
   Genes: BF0479

16. acetyl-CoA:phosphate acetyltransferase, EC 2.3.1.8
   CoA + acetyl phosphate(2-) ⇌ acetyl-CoA(4-) + phosphate  (intracellular)
   Genes: BF0478

17. Acetyl-CoA:carbon-dioxide ligase (ADP-forming), EC 6.4.1.2
   H(+) + malonyl-CoA(5-) + ADP + phosphate ⇌ acetyl-CoA(4-) + ATP + bicarbonate  (intracellular)
   Genes: BF1612 or BF3529

18. Pyruvate:carbon-dioxide ligase (ADP-forming), EC 6.4.1.1
   pyruvate + ATP + bicarbonate ⇌ H(+) + oxaloacetate + ADP + phosphate  (intracellular)
   Genes: BF2937 or BF2936 or BF3292

19. phosphate:oxaloacetate carboxy-lyase (adding phosphate;phosphoenolpyruvate-forming), EC 4.1.1.31
   H(+) + oxaloacetate + phosphate ⇌ CO(2) + H2O + phosphoenolpyruvate  (intracellular)
   Genes: BF4446

20. 2-oxoglutarate:ferredoxin oxidoreductase (decarboxylating), EC 1.2.7.3
   2 H(+) + CO(2) + 2 reduced ferredoxin + succinyl-CoA(5-) ⇌ CoA + 2 oxidized ferredoxin + 2-oxoglutarate  (intracellular)
   Genes: BF1645 or BF1646 or BF1648 or BF1649 or BF4440 or BF4441 or BF0024 or BF1618 or BF1621

21. pyruvate:ferredoxin 2-oxidoreductase (CoA-acetylating), EC 1.2.7.-, 1.2.7.1
   H(+) + CO(2) + reduced ferredoxin + acetyl-CoA(4-) ⇌ CoA + oxidized ferredoxin + pyruvate  (intracellular)
   Genes: BF0024 or BF1339 or BF1618 or BF4383 or BF3332

22. ATP:pyruvate,phosphate phosphotransferase, EC 2.7.9.1
   pyruvate + ATP + phosphate ⇌ H(+) + diphosphate(3-) + AMP + phosphoenolpyruvate  (intracellular)
   Genes: BF2538

23. ATP:pyruvate,water phosphotransferase, EC 2.7.9.2
   H2O + pyruvate + ATP ⇌ 2 H(+) + AMP + phosphoenolpyruvate + phosphate  (intracellular)
   Genes: BF4482

24. Propanoyl-CoA:carbon-dioxide ligase (ADP-forming), EC 6.4.1.3
   H(+) + (S)-methylmalonyl-CoA(5-) + ADP + phosphate ⇌ ATP + bicarbonate + propionyl-CoA(4-)  (intracellular)
   Genes: BF1611

25. (R)-Methylmalonyl-CoA CoA-carbonylmutase, EC 5.4.99.2
   succinyl-CoA(5-) ⇌ (R)-methylmalonyl-CoA(5-)  (intracellular)
   Genes: BF3800 or BF3801

26. Methylmalonyl-CoA epimerase, EC 5.1.99.1
   (R)-methylmalonyl-CoA(5-) ⇌ (S)-methylmalonyl-CoA(5-)  (intracellular)
   Genes: BF3288

Genes: BF0528, BF1645, BF1646, BF1648, BF1649, BF4440, BF4441, BF0024, BF1618, BF1621, BF2256, BF2257, BF0676, BF3755, BF0541, BF3978, BF2937, BF2936, BF3292, BF3800, BF3801, BF3288, BF1611, BF0478, BF0479, BF3754, BF2538, BF1612, BF3529, BF4551, BF4552, BF4553, BF4092, BF3219, BF2202, BF0221, BF2170, BF2666, BF4101, BF1339, BF4383, BF3332, BF3753, BF4446, BF4482

Subsystem: Carbon fixation pathways in prokaryotes